Pathway: Carbon metabolism - Rhodopseudomonas palustris HaA2
KEGG pathway rpb01200
Organism: Rhodopseudomonas palustris HaA2 (Prokaryotes > Bacteria > Alphaproteobacteria > Rhodopseudomonas)
Derived from the reference map by orthology, which does not show that the pathway is active here.
Class: Pathway map

Carbon metabolism is the most basic aspect of life. This map presents an overall view of central carbon metabolism, where the number of carbons is shown for each compound denoted by a circle, excluding a cofactor (CoA, CoM, THF, or THMPT) that is replaced by an asterisk. The map contains carbon utilization pathways of glycolysis (map00010), pentose phosphate pathway (map00030), and citrate cycle (map00020), and six known carbon fixation pathways (map00710 and map00720) as well as some pathways of methane metabolism (map00680). The six carbon fixation pathways are: (1) reductive pentose phosphate cycle (Calvin cycle) in plants and cyanobacteria that perform oxygenic photosynthesis, (2) reductive citrate cycle in photosynthetic green sulfur bacteria and some chemolithoautotrophs, (3) 3-hydroxypropionate bi-cycle in photosynthetic green nonsulfur bacteria, two variants of 4-hydroxybutyrate pathways in Crenarchaeota called (4) hydroxypropionate-hydroxybutyrate cycle and (5) dicarboxylate-hydroxybutyrate cycle, and (6) reductive acetyl-CoA pathway in methanogenic bacteria.

Reductive pentose phosphate cycle (Calvin cycle) (module M00165, complete in this genome):
Step 1: CO2 + D-Ribulose 1,5-bisphosphate => 3-Phospho-D-glycerate. D-Ribulose 1,5-bisphosphate + CO2 + H2O <=> 2 3-Phospho-D-glycerate (R00024, EC 4.1.1.39). Catalysed by ribulose-bisphosphate carboxylase large chain: RPB_0300, RPB_0951, RPB_3964; ribulose-bisphosphate carboxylase small chain: RPB_3963.
Step 2: 3-Phospho-D-glycerate <=> 3-Phospho-D-glyceroyl phosphate. ATP + 3-Phospho-D-glycerate <=> ADP + 3-Phospho-D-glyceroyl phosphate (R01512, EC 2.7.2.3). Catalysed by phosphoglycerate kinase: RPB_4468.
Step 3: 3-Phospho-D-glyceroyl phosphate <=> D-Glyceraldehyde 3-phosphate. D-Glyceraldehyde 3-phosphate + Orthophosphate + NAD+ <=> 3-Phospho-D-glyceroyl phosphate + NADH + H+ (R01061, EC 1.2.1.12). Catalysed by glyceraldehyde 3-phosphate dehydrogenase (phosphorylating): RPB_4467.
Step 4: D-Glyceraldehyde 3-phosphate <=> Glycerone phosphate (R01015, EC 5.3.1.1). Catalysed by triosephosphate isomerase (TIM): RPB_2795.
Step 5: D-Glyceraldehyde 3-phosphate + Glycerone phosphate <=> D-Fructose 1,6-bisphosphate. D-Fructose 1,6-bisphosphate <=> Glycerone phosphate + D-Glyceraldehyde 3-phosphate (R01068, EC 4.1.2.13). Catalysed by fructose-bisphosphate aldolase, class I: RPB_4471; fructose-bisphosphate aldolase, class II: RPB_0950.
Step 6: D-Fructose 1,6-bisphosphate => D-Fructose 6-phosphate. D-Fructose 1,6-bisphosphate + H2O <=> D-Fructose 6-phosphate + Orthophosphate (R00762, EC 3.1.3.11). Catalysed by fructose-1,6-bisphosphatase I: RPB_0947; fructose-1,6-bisphosphatase II / sedoheptulose-1,7-bisphosphatase: RPB_2965.
Step 7: D-Fructose 6-phosphate + D-Glyceraldehyde 3-phosphate <=> D-Erythrose 4-phosphate + D-Xylulose 5-phosphate (R01067, EC 2.2.1.1). Catalysed by transketolase: RPB_0949, RPB_4466.
Step 8: D-Erythrose 4-phosphate + Glycerone phosphate => Sedoheptulose 1,7-bisphosphate. Sedoheptulose 1,7-bisphosphate <=> Glycerone phosphate + D-Erythrose 4-phosphate (R01829, EC 4.1.2.13). Catalysed by fructose-bisphosphate aldolase, class I: RPB_4471; fructose-bisphosphate aldolase, class II: RPB_0950.
Step 9: From the product of step 7: D-Erythrose 4-phosphate + D-Fructose 6-phosphate <=> Sedoheptulose 7-phosphate + D-Glyceraldehyde 3-phosphate. Sedoheptulose 7-phosphate + D-Glyceraldehyde 3-phosphate <=> D-Erythrose 4-phosphate + D-Fructose 6-phosphate (R08575, EC 2.2.1.2). Catalysed by transaldolase / glucose-6-phosphate isomerase: RPB_1892.
Step 10: From the product of step 8: Sedoheptulose 1,7-bisphosphate => Sedoheptulose 7-phosphate. Sedoheptulose 1,7-bisphosphate + H2O <=> Sedoheptulose 7-phosphate + Orthophosphate (R01845, EC 3.1.3.11, 3.1.3.37). Catalysed by fructose-1,6-bisphosphatase II / sedoheptulose-1,7-bisphosphatase: RPB_2965.
Step 11: Sedoheptulose 7-phosphate + D-Glyceraldehyde 3-phosphate <=> D-Ribose 5-phosphate + D-Xylulose 5-phosphate (R01641, EC 2.2.1.1). Catalysed by transketolase: RPB_0949, RPB_4466.
Step 12: D-Ribose 5-phosphate <=> D-Ribulose 5-phosphate (R01056, EC 5.3.1.6). Catalysed by ribose 5-phosphate isomerase A: RPB_3386.
Step 13: From the product of step 11: D-Xylulose 5-phosphate <=> D-Ribulose 5-phosphate. D-Ribulose 5-phosphate <=> D-Xylulose 5-phosphate (R01529, EC 5.1.3.1). Catalysed by ribulose-phosphate 3-epimerase: RPB_3689.
Step 14: D-Ribulose 5-phosphate => D-Ribulose 1,5-bisphosphate. ATP + D-Ribulose 5-phosphate <=> ADP + D-Ribulose 1,5-bisphosphate (R01523, EC 2.7.1.19). Catalysed by phosphoribulokinase: RPB_0948.

Pentose phosphate pathway (Pentose phosphate cycle) (module M00004, complete in this genome):
Step 1: beta-D-Glucose 6-phosphate => D-Glucono-1,5-lactone 6-phosphate. beta-D-Glucose 6-phosphate + NADP+ <=> D-Glucono-1,5-lactone 6-phosphate + NADPH + H+ (R02736, EC 1.1.1.363, 1.1.1.49). Catalysed by glucose-6-phosphate 1-dehydrogenase: RPB_1890. Alternatively: beta-D-Glucose 6-phosphate + NAD+ <=> D-Glucono-1,5-lactone 6-phosphate + NADH + H+ (R10907, EC 1.1.1.363). Catalysed by glucose-6-phosphate 1-dehydrogenase: RPB_1890.
Step 2: D-Glucono-1,5-lactone 6-phosphate => 6-Phospho-D-gluconate. D-Glucono-1,5-lactone 6-phosphate + H2O <=> 6-Phospho-D-gluconate (R02035, EC 3.1.1.31). Catalysed by 6-phosphogluconolactonase: RPB_1889.
Step 3: 6-Phospho-D-gluconate => D-Ribulose 5-phosphate. 6-Phospho-D-gluconate + NADP+ <=> D-Ribulose 5-phosphate + CO2 + NADPH + H+ (R01528, EC 1.1.1.44). Catalysed by 6-phosphogluconate dehydrogenase: RPB_1891. Alternatively: 6-Phospho-D-gluconate + NAD+ <=> D-Ribulose 5-phosphate + CO2 + NADH + H+ (R10221, EC 1.1.1.343). Catalysed by 6-phosphogluconate dehydrogenase: RPB_1891.
Step 4: D-Ribulose 5-phosphate <=> D-Xylulose 5-phosphate. Reaction R01529 (RPB_3689), as in step 13 of module M00165.
Step 5: From the product of step 3: D-Ribulose 5-phosphate <=> D-Ribose 5-phosphate. Reaction R01056 (RPB_3386), as in step 12 of module M00165.
Step 6: D-Ribose 5-phosphate + D-Xylulose 5-phosphate <=> Sedoheptulose 7-phosphate + D-Glyceraldehyde 3-phosphate. Reaction R01641 (RPB_0949, RPB_4466), as in step 11 of module M00165.
Step 7: Sedoheptulose 7-phosphate + D-Glyceraldehyde 3-phosphate <=> D-Erythrose 4-phosphate + D-Fructose 6-phosphate. Reaction R08575 (RPB_1892), as in step 9 of module M00165.
Step 8: D-Erythrose 4-phosphate + D-Xylulose 5-phosphate <=> D-Fructose 6-phosphate + D-Glyceraldehyde 3-phosphate. Reaction R01067 (RPB_0949, RPB_4466), as in step 7 of module M00165.
Step 9: D-Fructose 6-phosphate <=> alpha-D-Glucose 6-phosphate. alpha-D-Glucose 6-phosphate <=> D-Fructose 6-phosphate (R13199, EC 5.3.1.9). Catalysed by transaldolase / glucose-6-phosphate isomerase: RPB_1892.
Step 10: alpha-D-Glucose 6-phosphate <=> beta-D-Glucose 6-phosphate (R02739, EC 5.3.1.9). Catalysed by transaldolase / glucose-6-phosphate isomerase: RPB_1892.

Citrate cycle (TCA cycle, Krebs cycle) (module M00009, complete in this genome):
Step 1: Acetyl-CoA + Oxaloacetate <=> Citrate. Citrate + CoA <=> Acetyl-CoA + H2O + Oxaloacetate (R00351, EC 2.3.3.1). Catalysed by citrate synthase: RPB_2813.
Step 2: Citrate => Isocitrate. Citrate <=> cis-Aconitate + H2O (R01325, EC 4.2.1.3). Catalysed by aconitate hydratase A / 2-methylisocitrate dehydratase: RPB_0291. Then: Isocitrate <=> cis-Aconitate + H2O (R01900, EC 4.2.1.3). Catalysed by aconitate hydratase A / 2-methylisocitrate dehydratase: RPB_0291. Alternatively: Citrate <=> Isocitrate (R01324, EC 4.2.1.3). Catalysed by aconitate hydratase A / 2-methylisocitrate dehydratase: RPB_0291.
Step 3: Isocitrate => 2-Oxoglutarate. Isocitrate + NADP+ <=> Oxalosuccinate + NADPH + H+ (R01899, EC 1.1.1.42). Catalysed by isocitrate dehydrogenase: RPB_3732. Then: Oxalosuccinate <=> 2-Oxoglutarate + CO2 (R00268, EC 1.1.1.42). Catalysed by isocitrate dehydrogenase: RPB_3732. Alternatively: Isocitrate + NADP+ <=> 2-Oxoglutarate + CO2 + NADPH + H+ (R00267, EC 1.1.1.42). Catalysed by isocitrate dehydrogenase: RPB_3732.
Step 4: 2-Oxoglutarate + Enzyme N6-(lipoyl)lysine => [Dihydrolipoyllysine-residue succinyltransferase] S-succinyldihydrolipoyllysine. 2-Oxoglutarate + Thiamin diphosphate <=> 3-Carboxy-1-hydroxypropyl-ThPP + CO2 (R00621, EC 1.2.4.2). Catalysed by 2-oxoglutarate dehydrogenase E1 component: RPB_0278. Then: 3-Carboxy-1-hydroxypropyl-ThPP + Enzyme N6-(lipoyl)lysine <=> [Dihydrolipoyllysine-residue succinyltransferase] S-succinyldihydrolipoyllysine + Thiamin diphosphate (R03316, EC 1.2.4.2). Catalysed by 2-oxoglutarate dehydrogenase E1 component: RPB_0278. Alternatively: 2-Oxoglutarate + Enzyme N6-(lipoyl)lysine <=> [Dihydrolipoyllysine-residue succinyltransferase] S-succinyldihydrolipoyllysine + CO2 (R01700, EC 1.2.4.2). Catalysed by 2-oxoglutarate dehydrogenase E1 component: RPB_0278.
Step 5: [Dihydrolipoyllysine-residue succinyltransferase] S-succinyldihydrolipoyllysine => Succinyl-CoA + Enzyme N6-(dihydrolipoyl)lysine. Succinyl-CoA + Enzyme N6-(dihydrolipoyl)lysine <=> CoA + [Dihydrolipoyllysine-residue succinyltransferase] S-succinyldihydrolipoyllysine (R02570, EC 2.3.1.61). Catalysed by 2-oxoglutarate dehydrogenase E2 component (dihydrolipoamide succinyltransferase): RPB_0277.
Step 6: Enzyme N6-(dihydrolipoyl)lysine => Enzyme N6-(lipoyl)lysine. Enzyme N6-(dihydrolipoyl)lysine + NAD+ <=> Enzyme N6-(lipoyl)lysine + NADH + H+ (R07618, EC 1.8.1.4). Catalysed by dihydrolipoyl dehydrogenase: RPB_0274, RPB_2766.
- Alternative to steps 4-5: 2-Oxoglutarate <=> Succinyl-CoA. 2 Reduced ferredoxin + Succinyl-CoA + CO2 + 2 H+ <=> 2 Oxidized ferredoxin + 2-Oxoglutarate + CoA (R01197, EC 1.2.7.11, 1.2.7.3). Catalysed by 2-oxoglutarate/2-oxoacid ferredoxin oxidoreductase subunit alpha: RPB_1234; 2-oxoglutarate/2-oxoacid ferredoxin oxidoreductase subunit beta: RPB_1235; 2-oxoglutarate ferredoxin oxidoreductase subunit gamma: RPB_1236.
Step 7: Succinyl-CoA <=> Succinate. ATP + Succinate + CoA <=> ADP + Orthophosphate + Succinyl-CoA (R00405, EC 6.2.1.5). Catalysed by succinyl-CoA synthetase alpha subunit: RPB_0279; succinyl-CoA synthetase beta subunit: RPB_0280. Alternatively: Succinyl-CoA + Acetate <=> Acetyl-CoA + Succinate (R10343, EC 2.8.3.18). Catalysed by succinyl-CoA:acetate CoA-transferase: RPB_0503.
Step 8: Succinate <=> Fumarate. Quinone + Succinate <=> Hydroquinone + Fumarate (R02164, EC 1.3.5.1). Catalysed by succinate dehydrogenase flavoprotein subunit: RPB_0325; succinate dehydrogenase iron-sulfur subunit: RPB_0324; succinate dehydrogenase cytochrome b subunit: RPB_0327; succinate dehydrogenase membrane anchor subunit: RPB_0326.
Step 9: Fumarate <=> (S)-Malate. (S)-Malate <=> Fumarate + H2O (R01082, EC 4.2.1.2). Catalysed by fumarate hydratase, class I: RPB_3762; fumarate hydratase, class II: RPB_2030.
Step 10: (S)-Malate <=> Oxaloacetate. (S)-Malate + NAD+ <=> Oxaloacetate + NADH + H+ (R00342, EC 1.1.1.37). Catalysed by malate dehydrogenase: RPB_0281.

Glycolysis, core module involving three-carbon compounds (module M00002, complete in this genome):
Step 1: Glycerone phosphate <=> D-Glyceraldehyde 3-phosphate. Reaction R01015 (RPB_2795), as in step 4 of module M00165.
Step 2: D-Glyceraldehyde 3-phosphate <=> 3-Phospho-D-glyceroyl phosphate. Reaction R01061 (RPB_4467), as in step 3 of module M00165.
Step 3: 3-Phospho-D-glyceroyl phosphate <=> 3-Phospho-D-glycerate. Reaction R01512 (RPB_4468), as in step 2 of module M00165.
Step 4: 3-Phospho-D-glycerate <=> 2-Phospho-D-glycerate. 2-Phospho-D-glycerate <=> 3-Phospho-D-glycerate (R01518, EC 5.4.2.12). Catalysed by 2,3-bisphosphoglycerate-independent phosphoglycerate mutase: RPB_0436.
Step 5: 2-Phospho-D-glycerate <=> Phosphoenolpyruvate. 2-Phospho-D-glycerate <=> Phosphoenolpyruvate + H2O (R00658, EC 4.2.1.11). Catalysed by enolase 1/2/3: RPB_2778.
Step 6: Phosphoenolpyruvate => Pyruvate. ATP + Pyruvate <=> ADP + Phosphoenolpyruvate (R00200, EC 2.7.1.40). Catalysed by pyruvate kinase: RPB_1423, RPB_3169.

Glyoxylate cycle (module M00012, complete in this genome):
Step 1: Acetyl-CoA + Oxaloacetate <=> Citrate. Reaction R00351 (RPB_2813), as in step 1 of module M00009.
Step 2: Citrate => cis-Aconitate. Reaction R01325 (RPB_0291), as in step 2 of module M00009.
Step 3: cis-Aconitate => Isocitrate. Reaction R01900 (RPB_0291), as in step 2 of module M00009.
Step 4: Isocitrate => Glyoxylate. Isocitrate <=> Succinate + Glyoxylate (R00479, EC 4.1.3.1). Catalysed by isocitrate/methylisocitrate lyase: RPB_4199.
Step 5: Acetyl-CoA + Glyoxylate <=> (S)-Malate. (S)-Malate + CoA <=> Acetyl-CoA + H2O + Glyoxylate (R00472, EC 2.3.3.9). Catalysed by malate synthase: RPB_1395.
Step 6: (S)-Malate <=> Oxaloacetate. Reaction R00342 (RPB_0281), as in step 10 of module M00009.

Glycine cleavage system (module M00621, complete in this genome):
Step 1: Glycine + Lipoylprotein <=> [Protein]-S8-aminomethyldihydrolipoyllysine + CO2 (R03425, EC 1.4.4.2). Catalysed by glycine cleavage system P protein (glycine dehydrogenase): RPB_3740.
Step 2: [Protein]-S8-aminomethyldihydrolipoyllysine + Tetrahydrofolate <=> Dihydrolipoylprotein + 5,10-Methylenetetrahydrofolate + Ammonia (R04125, EC 2.1.2.10). Catalysed by glycine cleavage system T protein (aminomethyltransferase): RPB_3738.
Step 3: Dihydrolipoylprotein => Lipoylprotein. Dihydrolipoylprotein + NAD+ <=> Lipoylprotein + NADH + H+ (R03815, EC 1.8.1.4). Catalysed by dihydrolipoyl dehydrogenase: RPB_0274, RPB_2766.
Step 4: From the substrate of step 2: Glycine + Tetrahydrofolate => Ammonia + 5,10-Methylenetetrahydrofolate. Glycine + Tetrahydrofolate + NAD+ <=> 5,10-Methylenetetrahydrofolate + Ammonia + CO2 + NADH + H+ (R01221, EC 1.4.1.27). Catalysed by glycine cleavage system P protein (glycine dehydrogenase): RPB_3740; dihydrolipoyl dehydrogenase: RPB_0274, RPB_2766; glycine cleavage system T protein (aminomethyltransferase): RPB_3738; glycine cleavage system H protein: RPB_3739.

Serine biosynthesis, glycerate-3P => serine (module M00020, complete in this genome):
Step 1: 3-Phospho-D-glycerate => 3-Phosphonooxypyruvate. 3-Phospho-D-glycerate + NAD+ <=> 3-Phosphonooxypyruvate + NADH + H+ (R01513, EC 1.1.1.95). Catalysed by D-3-phosphoglycerate dehydrogenase / 2-oxoglutarate reductase: RPB_1315, RPB_4226.
Step 2: 3-Phosphonooxypyruvate => O-Phospho-L-serine. O-Phospho-L-serine + 2-Oxoglutarate <=> 3-Phosphonooxypyruvate + L-Glutamate (R04173, EC 2.6.1.52). Catalysed by phosphoserine aminotransferase: RPB_1314.
Step 3: O-Phospho-L-serine => L-Serine. O-Phospho-L-serine + H2O <=> L-Serine + Orthophosphate (R00582, EC 3.1.3.3). Catalysed by phosphoserine phosphatase: RPB_3347.

Propanoyl-CoA metabolism, propanoyl-CoA => succinyl-CoA (module M00741, complete in this genome):
Step 1: Propanoyl-CoA => (S)-Methylmalonyl-CoA. ATP + Propanoyl-CoA + HCO3- <=> ADP + Orthophosphate + (S)-Methylmalonyl-CoA (R01859, EC 6.4.1.3). Catalysed by propionyl-CoA carboxylase alpha subunit: RPB_2367; propionyl-CoA carboxylase beta subunit: RPB_2342.
Step 2: (S)-Methylmalonyl-CoA => (R)-Methylmalonyl-CoA. (R)-Methylmalonyl-CoA <=> (S)-Methylmalonyl-CoA (R02765, EC 5.1.99.1). Catalysed by methylmalonyl-CoA/ethylmalonyl-CoA epimerase: RPB_2590.
Step 3: (R)-Methylmalonyl-CoA <=> Succinyl-CoA (R00833, EC 5.4.99.2). Catalysed by methylmalonyl-CoA mutase: RPB_3536, RPB_3538.

Pyruvate oxidation, pyruvate => acetyl-CoA (module M00307, complete in this genome):
Step 1: Pyruvate + Thiamin diphosphate => 2-(alpha-Hydroxyethyl)thiamine diphosphate. Pyruvate + Thiamin diphosphate <=> 2-(alpha-Hydroxyethyl)thiamine diphosphate + CO2 (R00014, EC 1.2.4.1). Catalysed by pyruvate dehydrogenase E1 component subunit alpha: RPB_2771; pyruvate dehydrogenase E1 component subunit beta: RPB_2770; pyruvate dehydrogenase E1 component: RPB_3251.
Step 2: 2-(alpha-Hydroxyethyl)thiamine diphosphate + Enzyme N6-(lipoyl)lysine <=> [Dihydrolipoyllysine-residue acetyltransferase] S-acetyldihydrolipoyllysine + Thiamin diphosphate (R03270, EC 1.2.4.1). Catalysed by pyruvate dehydrogenase E1 component subunit alpha: RPB_2771; pyruvate dehydrogenase E1 component subunit beta: RPB_2770; pyruvate dehydrogenase E1 component: RPB_3251.
Step 3: [Dihydrolipoyllysine-residue acetyltransferase] S-acetyldihydrolipoyllysine => Acetyl-CoA + Enzyme N6-(dihydrolipoyl)lysine. Acetyl-CoA + Enzyme N6-(dihydrolipoyl)lysine <=> CoA + [Dihydrolipoyllysine-residue acetyltransferase] S-acetyldihydrolipoyllysine (R02569, EC 2.3.1.12). Catalysed by pyruvate dehydrogenase E2 component (dihydrolipoyllysine-residue acetyltransferase): RPB_2768.
- Alternative to steps 1-3: Pyruvate => Acetyl-CoA. Pyruvate + CoA + NAD+ <=> Acetyl-CoA + CO2 + NADH + H+ (R00209, EC 1.2.1.104). Catalysed by pyruvate dehydrogenase E1 component subunit alpha: RPB_2771; pyruvate dehydrogenase E1 component subunit beta: RPB_2770; pyruvate dehydrogenase E1 component: RPB_3251; dihydrolipoyl dehydrogenase: RPB_0274, RPB_2766; pyruvate dehydrogenase E2 component (dihydrolipoyllysine-residue acetyltransferase): RPB_2768. Alternatively: 2 Reduced ferredoxin + Acetyl-CoA + CO2 + 2 H+ <=> 2 Oxidized ferredoxin + Pyruvate + CoA (R01196, EC 1.2.7.1, 1.2.7.11). Catalysed by 2-oxoglutarate/2-oxoacid ferredoxin oxidoreductase subunit alpha: RPB_1234; 2-oxoglutarate/2-oxoacid ferredoxin oxidoreductase subunit beta: RPB_1235; pyruvate-ferredoxin/flavodoxin oxidoreductase: RPB_0851. Alternatively: Pyruvate + CoA + Oxidized flavodoxin <=> Acetyl-CoA + CO2 + Reduced flavodoxin (R10866, EC 1.2.8.1). Catalysed by pyruvate-ferredoxin/flavodoxin oxidoreductase: RPB_0851.
Step 4: Enzyme N6-(dihydrolipoyl)lysine => Enzyme N6-(lipoyl)lysine. Reaction R07618 (RPB_0274, RPB_2766), as in step 6 of module M00009.

Cysteine biosynthesis, serine => cysteine (module M00021, complete in this genome):
Step 1: L-Serine => O-Acetyl-L-serine. L-Serine + Acetyl-CoA <=> O-Acetyl-L-serine + CoA (R00586, EC 2.3.1.30). Catalysed by serine O-acetyltransferase: RPB_2135.
Step 2: O-Acetyl-L-serine + Hydrogen sulfide => L-Cysteine. O-Acetyl-L-serine + Hydrogen sulfide <=> L-Cysteine + Acetate (R00897, EC 2.5.1.47). Catalysed by cysteine synthase: RPB_0477, RPB_2907.

Phosphate acetyltransferase-acetate kinase pathway, acetyl-CoA => acetate (module M00579, complete in this genome):
Step 1: Acetyl-CoA <=> Acetyl phosphate. Acetyl-CoA + Orthophosphate <=> CoA + Acetyl phosphate (R00230, EC 2.3.1.8). Catalysed by phosphate acetyltransferase: RPB_1026.
Step 2: Acetyl phosphate <=> Acetate. ATP + Acetate <=> ADP + Acetyl phosphate (R00315, EC 2.7.2.1). Catalysed by acetate kinase: RPB_1027.

CAM (Crassulacean acid metabolism), light (module M00169, complete in this genome):
Step 1: (S)-Malate <=> Pyruvate + CO2. (S)-Malate + NADP+ <=> Pyruvate + CO2 + NADPH + H+ (R00216, EC 1.1.1.40). Catalysed by malate dehydrogenase (oxaloacetate-decarboxylating)(NADP+): RPB_2497.
Step 2: Pyruvate => Phosphoenolpyruvate. ATP + Pyruvate + Orthophosphate <=> AMP + Phosphoenolpyruvate + Diphosphate (R00206, EC 2.7.9.1). Catalysed by pyruvate, orthophosphate dikinase: RPB_1099.

Photorespiration (module M00532, partly present):
Step 1: D-Ribulose 1,5-bisphosphate => 2-Phosphoglycolate + 3-Phospho-D-glycerate. D-Ribulose 1,5-bisphosphate + Oxygen <=> 3-Phospho-D-glycerate + 2-Phosphoglycolate (R03140, EC 4.1.1.39). Catalysed by ribulose-bisphosphate carboxylase large chain: RPB_0300, RPB_0951, RPB_3964; ribulose-bisphosphate carboxylase small chain: RPB_3963.
Step 2: 2-Phosphoglycolate => Glycolate. Reaction R01334. No gene is listed for this step.
Step 3: Glycolate + Oxygen => Glyoxylate + Hydrogen peroxide. Reaction R00475. No gene is listed for this step.
Step 4: Hydrogen peroxide => Oxygen. 2 Hydrogen peroxide <=> Oxygen + 2 H2O (R00009, EC 1.11.1.6). Catalysed by catalase: RPB_0721.
Step 5: From the product of step 3: Glyoxylate + L-Glutamate => 2-Oxoglutarate + Glycine. Glycine + 2-Oxoglutarate <=> Glyoxylate + L-Glutamate (R00372, EC 2.6.1.44). Catalysed by alanine-glyoxylate transaminase / serine-glyoxylate transaminase / serine-pyruvate transaminase: RPB_4629.
- Alternative to step 5: Glyoxylate => Glycine. L-Alanine + Glyoxylate <=> Pyruvate + Glycine (R00369, EC 2.6.1.44). Catalysed by alanine-glyoxylate transaminase / serine-glyoxylate transaminase / serine-pyruvate transaminase: RPB_4629.
Step 6: Glycine => L-Serine. 5,10-Methylenetetrahydrofolate + Glycine + H2O <=> Tetrahydrofolate + L-Serine (R00945, EC 2.1.2.1). Catalysed by glycine hydroxymethyltransferase: RPB_2634.
Step 7: L-Serine + Glyoxylate <=> Hydroxypyruvate + Glycine (R00588, EC 2.6.1.45). Catalysed by alanine-glyoxylate transaminase / serine-glyoxylate transaminase / serine-pyruvate transaminase: RPB_4629.
Step 8: Hydroxypyruvate => D-Glycerate. Reaction R01388 or R01392. No gene is listed for this step.
Step 9: D-Glycerate => 3-Phospho-D-glycerate. Reaction R01514. No gene is listed for this step.
Step 10: From the product of step 7: Glycine => Ammonia. Reaction R01221 (RPB_3740, RPB_0274, RPB_2766, RPB_3738, RPB_3739), as in step 4 of module M00621.

Formaldehyde assimilation, serine pathway (module M00346, partly present):
Step 1: Glycine => L-Serine. Reaction R00945 (RPB_2634), as in step 6 of module M00532.
Step 2: L-Serine => Hydroxypyruvate. Reaction R00588 (RPB_4629), as in step 7 of module M00532.
Step 3: Hydroxypyruvate => D-Glycerate. Reaction R01388. No gene is listed for this step.
Step 4: D-Glycerate => 2-Phospho-D-glycerate. D-Glycerate + ATP <=> 2-Phospho-D-glycerate + ADP (R08572, EC 2.7.1.165). Catalysed by glycerate 2-kinase: RPB_3567.
Step 5: 2-Phospho-D-glycerate <=> Phosphoenolpyruvate. Reaction R00658 (RPB_2778), as in step 5 of module M00002.
Step 6: Phosphoenolpyruvate => Oxaloacetate. Orthophosphate + Oxaloacetate <=> H2O + Phosphoenolpyruvate + CO2 (R00345, EC 4.1.1.31). Catalysed by phosphoenolpyruvate carboxylase: RPB_3592.
Step 7: Oxaloacetate <=> (S)-Malate. Reaction R00342 (RPB_0281), as in step 10 of module M00009.
Step 8: (S)-Malate => L-Malyl-CoA. Reaction R01256. No gene is listed for this step.
Step 9: L-Malyl-CoA <=> Glyoxylate. Reaction R00473. No gene is listed for this step.
Step 10: Glyoxylate => Glycine. Reaction R00588 (RPB_4629), as in step 7 of module M00532.

Further reactions:
- Acetyl-CoA => Malonyl-CoA. ATP + Acetyl-CoA + HCO3- <=> ADP + Orthophosphate + Malonyl-CoA (R00742, EC 6.4.1.2). Catalysed by acetyl-CoA carboxylase, biotin carboxylase subunit: RPB_3020; acetyl-CoA carboxylase carboxyl transferase subunit alpha: RPB_0532; acetyl-CoA carboxylase carboxyl transferase subunit beta: RPB_0633; acetyl-CoA carboxylase biotin carboxyl carrier protein: RPB_3019.
- 3-Hydroxypropionyl-CoA => Propenoyl-CoA. 3-Hydroxypropionyl-CoA <=> Propenoyl-CoA + H2O (R03045, EC 4.2.1.17). Catalysed by 3-hydroxyacyl-CoA dehydrogenase / enoyl-CoA hydratase / 3-hydroxybutyryl-CoA epimerase: RPB_4604.
- 3-Methylfumaryl-CoA => (3S)-Citramalyl-CoA. 3-Methylfumaryl-CoA + H2O <=> (3S)-Citramalyl-CoA (R09282, EC 4.2.1.153). Catalysed by 3-methylfumaryl-CoA hydratase: RPB_3937.
- Crotonoyl-CoA <=> (S)-3-Hydroxybutanoyl-CoA. (S)-3-Hydroxybutanoyl-CoA <=> Crotonoyl-CoA + H2O (R03026, EC 4.2.1.150, 4.2.1.17). Catalysed by short-chain-enoyl-CoA hydratase: RPB_2703; 3-hydroxyacyl-CoA dehydrogenase / enoyl-CoA hydratase / 3-hydroxybutyryl-CoA epimerase: RPB_4604.
- (S)-3-Hydroxybutanoyl-CoA <=> Acetoacetyl-CoA. (S)-3-Hydroxybutanoyl-CoA + NAD+ <=> Acetoacetyl-CoA + NADH + H+ (R01975, EC 1.1.1.35). Catalysed by 3-hydroxyacyl-CoA dehydrogenase / enoyl-CoA hydratase / 3-hydroxybutyryl-CoA epimerase: RPB_4604; 3-hydroxyacyl-CoA dehydrogenase: RPB_1746.
- Acetoacetyl-CoA <=> Acetyl-CoA. 2 Acetyl-CoA <=> CoA + Acetoacetyl-CoA (R00238, EC 2.3.1.9). Catalysed by acetyl-CoA C-acetyltransferase: RPB_0509, RPB_2101, RPB_2350, RPB_3607, RPB_4151, RPB_4605.
- Acetoacetyl-CoA <=> (R)-3-Hydroxybutanoyl-CoA. (R)-3-Hydroxybutanoyl-CoA + NADP+ <=> Acetoacetyl-CoA + NADPH + H+ (R01977, EC 1.1.1.36). Catalysed by acetoacetyl-CoA reductase: RPB_0508.
- (2S)-Ethylmalonyl-CoA <=> (2R)-Ethylmalonyl-CoA (R09979, EC 5.1.99.1). Catalysed by methylmalonyl-CoA/ethylmalonyl-CoA epimerase: RPB_2590.
- D-Fructose 6-phosphate => D-Fructose 1,6-bisphosphate. ATP + D-Fructose 6-phosphate <=> ADP + D-Fructose 1,6-bisphosphate (R00756, EC 2.7.1.11). Catalysed by 6-phosphofructokinase 2: RPB_0444.
- 5,10-Methylenetetrahydromethanopterin => 5-Methyl-5,6,7,8-tetrahydromethanopterin. 5,10-Methylenetetrahydromethanopterin + Reduced coenzyme F420 <=> 5-Methyl-5,6,7,8-tetrahydromethanopterin + Coenzyme F420 (R04464, EC 1.5.98.2). Catalysed by 5,10-methylenetetrahydromethanopterin reductase: RPB_4412, RPB_4431.
- Acetate => Acetyl-CoA. ATP + Acetate + CoA <=> AMP + Diphosphate + Acetyl-CoA (R00235, EC 6.2.1.1). Catalysed by acetyl-CoA synthetase: RPB_0319, RPB_2123.
- 10-Formyltetrahydrofolate => 5,10-Methenyltetrahydrofolate. 5,10-Methenyltetrahydrofolate + H2O <=> 10-Formyltetrahydrofolate + H+ (R01655, EC 3.5.4.9). Catalysed by methylenetetrahydrofolate dehydrogenase (NADP+) / methenyltetrahydrofolate cyclohydrolase: RPB_0108.
- 5,10-Methenyltetrahydrofolate => 5,10-Methylenetetrahydrofolate. 5,10-Methylenetetrahydrofolate + NADP+ <=> 5,10-Methenyltetrahydrofolate + NADPH (R01220, EC 1.5.1.5). Catalysed by methylenetetrahydrofolate dehydrogenase (NADP+) / methenyltetrahydrofolate cyclohydrolase: RPB_0108.
- 5,10-Methylenetetrahydrofolate => 5-Methyltetrahydrofolate. 5-Methyltetrahydrofolate + NAD+ <=> 5,10-Methylenetetrahydrofolate + NADH + H+ (R07168, EC 1.5.1.54). Catalysed by methylenetetrahydrofolate reductase (NADH): RPB_1765.
- 3-Oxopropanoate => Acetyl-CoA. 3-Oxopropanoate + CoA + NAD+ <=> Acetyl-CoA + CO2 + NADH + H+ (R00705, EC 1.2.1.18, 1.2.1.27). Catalysed by malonate-semialdehyde dehydrogenase (acetylating) / methylmalonate-semialdehyde dehydrogenase: RPB_2117.
- 3-Oxopropanoate => Acetyl-CoA. 3-Oxopropanoate + CoA + NADP+ <=> Acetyl-CoA + CO2 + NADPH + H+ (R00706, EC 1.2.1.18). Catalysed by malonate-semialdehyde dehydrogenase (acetylating) / methylmalonate-semialdehyde dehydrogenase: RPB_2117.
- Oxaloacetate => Phosphoenolpyruvate. ATP + Oxaloacetate <=> ADP + Phosphoenolpyruvate + CO2 (R00341, EC 4.1.1.49). Catalysed by phosphoenolpyruvate carboxykinase (ATP): RPB_0461.
- D-Ribose 5-phosphate <=> 5-Phospho-alpha-D-ribose 1-diphosphate. ATP + D-Ribose 5-phosphate <=> AMP + 5-Phospho-alpha-D-ribose 1-diphosphate (R01049, EC 2.7.6.1). Catalysed by ribose-phosphate pyrophosphokinase: RPB_4168.
- (Z)-But-2-ene-1,2,3-tricarboxylate <=> (2S,3R)-3-Hydroxybutane-1,2,3-tricarboxylate. (2S,3R)-3-Hydroxybutane-1,2,3-tricarboxylate <=> (Z)-But-2-ene-1,2,3-tricarboxylate + H2O (R04425, EC 4.2.1.99). Catalysed by aconitate hydratase A / 2-methylisocitrate dehydratase: RPB_0291.
- (S)-3-Hydroxybutanoyl-CoA <=> Acetoacetyl-CoA. (S)-3-Hydroxybutanoyl-CoA + NADP+ <=> Acetoacetyl-CoA + NADPH + H+ (R01976, EC 1.1.1.157). Catalysed by 3-hydroxybutyryl-CoA dehydrogenase: RPB_0821.
- 2-Oxoglutarate => Succinyl-CoA. 2-Oxoglutarate + CoA + NAD+ <=> Succinyl-CoA + CO2 + NADH + H+ (R08549, EC 1.2.1.105). Catalysed by 2-oxoglutarate dehydrogenase E1 component: RPB_0278; dihydrolipoyl dehydrogenase: RPB_0274, RPB_2766; 2-oxoglutarate dehydrogenase E2 component (dihydrolipoamide succinyltransferase): RPB_0277.
- alpha-D-Glucose 6-phosphate <=> beta-D-Fructose 6-phosphate (R02740, EC 5.3.1.9). Catalysed by transaldolase / glucose-6-phosphate isomerase: RPB_1892.
- L-Serine => Ammonia + Pyruvate. L-Serine <=> Pyruvate + Ammonia (R00220, EC 4.3.1.19). Catalysed by threonine dehydratase: RPB_1623.
- Formate => CO2. Formate + NAD+ <=> H+ + CO2 + NADH (R00519, EC 1.17.1.9). Catalysed by formate dehydrogenase major subunit: RPB_0724; formate dehydrogenase iron-sulfur subunit: RPB_0725; formate dehydrogenase subunit delta: RPB_0722; formate dehydrogenase subunit gamma: RPB_0726.
- D-Gluconic acid => 6-Phospho-D-gluconate. ATP + D-Gluconic acid <=> ADP + 6-Phospho-D-gluconate (R01737, EC 2.7.1.12). Catalysed by gluconokinase: RPB_1888.
- Formaldehyde => Formate. S-(Hydroxymethyl)glutathione + NAD+ <=> S-Formylglutathione + NADH + H+ (R06983, EC 1.1.1.284). Catalysed by S-(hydroxymethyl)glutathione dehydrogenase / alcohol dehydrogenase: RPB_3418, RPB_3806.
- Formamide => Formate + Ammonia. Formamide + H2O <=> Formate + Ammonia (R00524, EC 3.5.1.49). Catalysed by formamidase: RPB_1257.
- D-Glucono-1,5-lactone => D-Gluconic acid. D-Glucono-1,5-lactone + H2O <=> D-Gluconic acid (R01519, EC 3.1.1.17). Catalysed by gluconolactonase: RPB_1903.

Modules complete in this genome:
- Serine biosynthesis, glycerate-3P => serine (M00020)
- Cysteine biosynthesis, serine => cysteine (M00021)
- Citrate cycle, first carbon oxidation, oxaloacetate => 2-oxoglutarate (M00010)
- Citrate cycle, second carbon oxidation, 2-oxoglutarate => oxaloacetate (M00011)
- Glyoxylate cycle (M00012)
- Glycolysis, core module involving three-carbon compounds (M00002)
- Pentose phosphate pathway (Pentose phosphate cycle) (M00004)
- PRPP biosynthesis, ribose-5P => PRPP (M00005)
- Pentose phosphate pathway, oxidative phase, glucose-6P => ribulose-5P (M00006)
- Pentose phosphate pathway, non-oxidative phase, fructose-6P => ribose-5P (M00007)
- Citrate cycle (TCA cycle, Krebs cycle) (M00009)
- Propanoyl-CoA metabolism, propanoyl-CoA => succinyl-CoA (M00741)
- Glycine cleavage system (M00621)
- Phosphate acetyltransferase-acetate kinase pathway, acetyl-CoA => acetate (M00579)
- CAM (Crassulacean acid metabolism), dark (M00168)
- Pyruvate oxidation, pyruvate => acetyl-CoA (M00307)
- Reductive pentose phosphate cycle (Calvin cycle) (M00165)
- CAM (Crassulacean acid metabolism), light (M00169)
